Pathway: Sulfur cycle - Pseudomonas benzenivorans
KEGG pathway pbez01320
Organism: Pseudomonas benzenivorans (Prokaryotes > Bacteria > other Gammaproteobacteria > Pseudomonas)
Derived from the reference map by orthology, which does not show that the pathway is active here.
Only part of this genome's gene assignments is listed here.
Class: Pathway map

Assimilatory sulfate reduction, sulfate => H2S (module M00176, complete in this genome)
Step 1: Sulfate => Adenylyl sulfate. ATP + Sulfate <=> Diphosphate + Adenylyl sulfate (R00529, EC 2.7.7.4). Catalysed by bifunctional enzyme CysN/CysC: cysN (SBP02_16265); sulfate adenylyltransferase subunit 2: cysD (SBP02_16270).
Step 2: Adenylyl sulfate => 3'-Phosphoadenylyl sulfate. ATP + Adenylyl sulfate <=> ADP + 3'-Phosphoadenylyl sulfate (R00509, EC 2.7.1.25). Catalysed by bifunctional enzyme CysN/CysC: cysN.
Step 3: 3'-Phosphoadenylyl sulfate => Sulfite. Reaction R02021.
Step 4: Sulfite => Hydrogen sulfide. Reaction R00858 or R00859.

Further reactions
Hydrogen sulfide => Sulfur. Hydrogen sulfide + 2 Ferricytochrome c <=> Sulfur + 2 Ferrocytochrome c + 2 H+ (R09499, EC 1.8.2.3). Catalysed by sulfide dehydrogenase [flavocytochrome c] flavoprotein chain: SBP02_05925.

Modules complete in this genome
Cysteine biosynthesis, serine => cysteine (M00021)
Assimilatory sulfate reduction, sulfate => H2S (M00176)
